A KEGG organism pathway
Organism: Thermococcus celer (Prokaryotes > Archaea > Methanobacteriota > Thermococcus)
Genes are placed on KEGG's reference pathway by orthology. The organism may not use every step.
Only part of this genome's gene assignments is listed here.

Reaction sequence 1
1) D-Fructose 6-phosphate <=> D-arabino-Hex-3-ulose 6-phosphate. D-arabino-Hex-3-ulose 6-phosphate <=> D-Fructose 6-phosphate (R05339, EC 5.3.1.27). Catalysed by 3-hexulose-6-phosphate synthase / 6-phospho-3-hexuloisomerase: A3L02_00185.
2) D-arabino-Hex-3-ulose 6-phosphate <=> D-Ribulose 5-phosphate. D-Ribulose 5-phosphate + Formaldehyde <=> D-arabino-Hex-3-ulose 6-phosphate (R05338, EC 4.1.2.43). Catalysed by 3-hexulose-6-phosphate synthase / 6-phospho-3-hexuloisomerase: A3L02_00185.
3) D-Ribulose 5-phosphate <=> D-Ribose 5-phosphate. D-Ribose 5-phosphate <=> D-Ribulose 5-phosphate (R01056, EC 5.3.1.6). Catalysed by ribose 5-phosphate isomerase A: A3L02_09915.

Reaction sequence 2 (genes listed for only part of it)
1) CO2 + D-Ribulose 1,5-bisphosphate <=> 3-Phospho-D-glycerate. D-Ribulose 1,5-bisphosphate + CO2 + H2O <=> 2 3-Phospho-D-glycerate (R00024, EC 4.1.1.39). Catalysed by ribulose-bisphosphate carboxylase large chain: A3L02_05630.
2) 3-Phospho-D-glycerate <=> 3-Phospho-D-glyceroyl phosphate. ATP + 3-Phospho-D-glycerate <=> ADP + 3-Phospho-D-glyceroyl phosphate (R01512, EC 2.7.2.3). Catalysed by phosphoglycerate kinase: A3L02_03605.
3) 3-Phospho-D-glyceroyl phosphate <=> D-Glyceraldehyde 3-phosphate. D-Glyceraldehyde 3-phosphate + Orthophosphate + NAD+ <=> 3-Phospho-D-glyceroyl phosphate + NADH + H+ (R01061, EC 1.2.1.59). Catalysed by glyceraldehyde-3-phosphate dehydrogenase (NAD(P)+) (phosphorylating): A3L02_04215. Alternatively: D-Glyceraldehyde 3-phosphate + Orthophosphate + NADP+ <=> 3-Phospho-D-glyceroyl phosphate + NADPH + H+ (R01063, EC 1.2.1.59). Catalysed by glyceraldehyde-3-phosphate dehydrogenase (NAD(P)+) (phosphorylating): A3L02_04215.
4) D-Glyceraldehyde 3-phosphate <=> Glycerone phosphate (R01015, EC 5.3.1.1). Catalysed by triosephosphate isomerase (TIM): A3L02_07465.
5) D-Glyceraldehyde 3-phosphate + Glycerone phosphate <=> D-Fructose 1,6-bisphosphate. D-Fructose 1,6-bisphosphate <=> Glycerone phosphate + D-Glyceraldehyde 3-phosphate (R01068, EC 4.1.2.13). Catalysed by fructose 1,6-bisphosphate aldolase/phosphatase: A3L02_06470; fructose-bisphosphate aldolase, class I: A3L02_03020.
6) D-Fructose 1,6-bisphosphate <=> D-Fructose 6-phosphate. D-Fructose 1,6-bisphosphate + H2O <=> D-Fructose 6-phosphate + Orthophosphate (R00762, EC 3.1.3.11). Catalysed by fructose 1,6-bisphosphate aldolase/phosphatase: A3L02_06470.
7) D-Fructose 6-phosphate + D-Glyceraldehyde 3-phosphate <=> D-Erythrose 4-phosphate + D-Xylulose 5-phosphate (R01067, EC 2.2.1.1). Catalysed by transketolase: A3L02_04695, A3L02_04700.
8) D-Erythrose 4-phosphate + Glycerone phosphate <=> Sedoheptulose 1,7-bisphosphate. Sedoheptulose 1,7-bisphosphate <=> Glycerone phosphate + D-Erythrose 4-phosphate (R01829, EC 4.1.2.13). Catalysed by fructose-bisphosphate aldolase, class I: A3L02_03020.
9) From the product of step 7: D-Erythrose 4-phosphate + D-Fructose 6-phosphate <=> Sedoheptulose 7-phosphate + D-Glyceraldehyde 3-phosphate. Reaction R08575.
10) From the product of step 8: Sedoheptulose 1,7-bisphosphate <=> Sedoheptulose 7-phosphate. Reaction R01845.
11) Sedoheptulose 7-phosphate + D-Glyceraldehyde 3-phosphate <=> D-Ribose 5-phosphate + D-Xylulose 5-phosphate (R01641, EC 2.2.1.1). Catalysed by transketolase: A3L02_04695, A3L02_04700.
12) D-Ribose 5-phosphate <=> D-Ribulose 5-phosphate. Reaction R01056 (A3L02_09915), as in step 3 of reaction sequence 1.
13) From the product of step 11: D-Xylulose 5-phosphate <=> D-Ribulose 5-phosphate. Reaction R01529.
14) D-Ribulose 5-phosphate <=> D-Ribulose 1,5-bisphosphate. Reaction R01523.

Reaction sequence 3 (genes listed for only part of it)
1) Sulfate <=> Adenylyl sulfate. ATP + Sulfate <=> Diphosphate + Adenylyl sulfate (R00529, EC 2.7.7.4). Catalysed by sulfate adenylyltransferase: A3L02_01705.
2) Adenylyl sulfate <=> 3'-Phosphoadenylyl sulfate. ATP + Adenylyl sulfate <=> ADP + 3'-Phosphoadenylyl sulfate (R00509, EC 2.7.1.25). Catalysed by adenylylsulfate kinase: A3L02_01720.
3) 3'-Phosphoadenylyl sulfate <=> Sulfite. Thioredoxin + 3'-Phosphoadenylyl sulfate <=> Thioredoxin disulfide + Sulfite + Adenosine 3',5'-bisphosphate (R02021, EC 1.8.4.8). Catalysed by phosphoadenosine phosphosulfate reductase: A3L02_03335.
4) Sulfite <=> Hydrogen sulfide. Reaction R00858 or R00859.

Further reactions
  (S)-Methylmalonyl-CoA <=> (R)-Methylmalonyl-CoA. (R)-Methylmalonyl-CoA <=> (S)-Methylmalonyl-CoA (R02765, EC 5.1.99.1). Catalysed by methylmalonyl-CoA/ethylmalonyl-CoA epimerase: A3L02_05115.
  (R)-Methylmalonyl-CoA <=> Succinyl-CoA (R00833, EC 5.4.99.2). Catalysed by methylmalonyl-CoA mutase, N-terminal domain: A3L02_08660; methylmalonyl-CoA mutase, C-terminal domain: A3L02_05125.
  Acetoacetyl-CoA <=> Acetyl-CoA. 2 Acetyl-CoA <=> CoA + Acetoacetyl-CoA (R00238, EC 2.3.1.9). Catalysed by acetyl-CoA C-acetyltransferase: A3L02_04570.
  Acetyl-CoA <=> Pyruvate. 2 Reduced ferredoxin + Acetyl-CoA + CO2 + 2 H+ <=> 2 Oxidized ferredoxin + Pyruvate + CoA (R01196, EC 1.2.7.1, 1.2.7.11). Catalysed by pyruvate ferredoxin oxidoreductase alpha subunit: porA (A3L02_06790); pyruvate ferredoxin oxidoreductase beta subunit: A3L02_06785; pyruvate ferredoxin oxidoreductase delta subunit: porD (A3L02_06795); 2-oxoglutarate/2-oxoacid ferredoxin oxidoreductase subunit alpha: A3L02_02090, A3L02_02105, A3L02_02795; 2-oxoglutarate/2-oxoacid ferredoxin oxidoreductase subunit beta: A3L02_02095, A3L02_02110, A3L02_02800; 2-oxoisovalerate/pyruvate ferredoxin oxidoreductase gamma subunit: A3L02_06815.
  Pyruvate <=> Phosphoenolpyruvate. ATP + Pyruvate + H2O <=> AMP + Phosphoenolpyruvate + Orthophosphate (R00199, EC 2.7.9.2). Catalysed by pyruvate, water dikinase: A3L02_00345.
  Pyruvate <=> Oxaloacetate. ATP + Pyruvate + HCO3- <=> ADP + Orthophosphate + Oxaloacetate (R00344, EC 6.4.1.1). Catalysed by pyruvate carboxylase subunit B: A3L02_03025.
  Succinyl-CoA <=> 2-Oxoglutarate. 2 Reduced ferredoxin + Succinyl-CoA + CO2 + 2 H+ <=> 2 Oxidized ferredoxin + 2-Oxoglutarate + CoA (R01197, EC 1.2.7.11, 1.2.7.3). Catalysed by 2-oxoglutarate/2-oxoacid ferredoxin oxidoreductase subunit alpha: A3L02_02090, A3L02_02105, A3L02_02795; 2-oxoglutarate/2-oxoacid ferredoxin oxidoreductase subunit beta: A3L02_02095, A3L02_02110, A3L02_02800; 2-oxoglutarate ferredoxin oxidoreductase subunit delta: A3L02_02085; 2-oxoglutarate ferredoxin oxidoreductase subunit gamma: A3L02_02100, A3L02_02115.
  (2S)-Ethylmalonyl-CoA <=> (2R)-Ethylmalonyl-CoA (R09979, EC 5.1.99.1). Catalysed by methylmalonyl-CoA/ethylmalonyl-CoA epimerase: A3L02_05115.
  2-Oxoglutarate <=> L-Glutamate. L-Glutamate + NADP+ + H2O <=> 2-Oxoglutarate + Ammonia + NADPH + H+ (R00248, EC 1.4.1.13, 1.4.1.3). Catalysed by glutamate dehydrogenase (NAD(P)+): A3L02_09950; glutamate synthase (NADPH) small chain: A3L02_04330, A3L02_04850.
  Glycine <=> L-Serine. 5,10-Methylenetetrahydrofolate + Glycine + H2O <=> Tetrahydrofolate + L-Serine (R00945, EC 2.1.2.1). Catalysed by glycine hydroxymethyltransferase: A3L02_05310.
  Hydroxypyruvate <=> D-Glycerate. D-Glycerate + NAD+ <=> Hydroxypyruvate + NADH + H+ (R01388, EC 1.1.1.26). Catalysed by glyoxylate reductase: A3L02_02200, A3L02_03280.
  D-Glycerate <=> 2-Phospho-D-glycerate. D-Glycerate + ATP <=> 2-Phospho-D-glycerate + ADP (R08572, EC 2.7.1.165). Catalysed by glycerate 2-kinase: A3L02_05535.
  2-Phospho-D-glycerate <=> Phosphoenolpyruvate. 2-Phospho-D-glycerate <=> Phosphoenolpyruvate + H2O (R00658, EC 4.2.1.11). Catalysed by enolase 1/2/3: A3L02_00675, eno (A3L02_07885).
  D-Fructose 6-phosphate <=> alpha-D-Glucose 6-phosphate. alpha-D-Glucose 6-phosphate <=> D-Fructose 6-phosphate (R13199, EC 5.3.1.9). Catalysed by glucose-6-phosphate isomerase, archaeal: A3L02_00515.
  alpha-D-Glucose 6-phosphate <=> beta-D-Glucose 6-phosphate (R02739, EC 5.3.1.9). Catalysed by glucose-6-phosphate isomerase, archaeal: A3L02_00515.
  Coenzyme M 7-mercaptoheptanoylthreonine-phosphate heterodisulfide <=> Coenzyme B + Coenzyme M. Coenzyme B + Coenzyme M + 2 Reduced ferredoxin + 2 CO2 + 2 H+ <=> Coenzyme M 7-mercaptoheptanoylthreonine-phosphate heterodisulfide + 2 Oxidized ferredoxin + 2 Formate (R11944, EC 1.8.98.6). Catalysed by formate dehydrogenase (coenzyme F420) alpha subunit: A3L02_01395.
  Maleic acid <=> Fumarate (R01087, EC 5.2.1.1). Catalysed by maleate isomerase: A3L02_03705.
  D-Glyceraldehyde <=> D-Glycerate. D-Glyceraldehyde + H2O + Oxidized ferredoxin <=> D-Glycerate + H+ + Reduced ferredoxin (R08571, EC 1.2.7.5). Catalysed by aldehyde:ferredoxin oxidoreductase: A3L02_00390, A3L02_02725, A3L02_08305, A3L02_09150.
  Acetate <=> Acetyl-CoA. ATP + Acetate + CoA <=> ADP + Acetyl-CoA + Orthophosphate (R00229, EC 6.2.1.13). Catalysed by acetate---CoA ligase (ADP-forming) subunit alpha: A3L02_03660, A3L02_04620, A3L02_07300, A3L02_08600; acetate---CoA ligase (ADP-forming) subunit beta: A3L02_00230, A3L02_03665.
  Glycolate <=> Glyoxylate. Glycolate + NAD+ <=> Glyoxylate + NADH + H+ (R00717, EC 1.1.1.26). Catalysed by glyoxylate reductase: A3L02_02200, A3L02_03280.
  Pyruvate <=> Phosphoenolpyruvate. ATP + Pyruvate <=> ADP + Phosphoenolpyruvate (R00200, EC 2.7.1.40). Catalysed by pyruvate kinase: A3L02_05135.
  Oxaloacetate <=> Phosphoenolpyruvate. GTP + Oxaloacetate <=> GDP + Phosphoenolpyruvate + CO2 (R00431, EC 4.1.1.32). Catalysed by phosphoenolpyruvate carboxykinase (GTP): A3L02_09685.
  Oxaloacetate <=> Phosphoenolpyruvate. ITP + Oxaloacetate <=> IDP + Phosphoenolpyruvate + CO2 (R00726, EC 4.1.1.32). Catalysed by phosphoenolpyruvate carboxykinase (GTP): A3L02_09685.
  L-Glutamate <=> L-Glutamine. 2 L-Glutamate + NADP+ <=> L-Glutamine + 2-Oxoglutarate + NADPH + H+ (R00114, EC 1.4.1.13). Catalysed by glutamate synthase (NADPH) small chain: A3L02_04330, A3L02_04850.
  L-Glutamate <=> 2-Oxoglutarate. L-Glutamate + NAD+ + H2O <=> 2-Oxoglutarate + Ammonia + NADH + H+ (R00243, EC 1.4.1.3). Catalysed by glutamate dehydrogenase (NAD(P)+): A3L02_09950.
  4-Aminobutanoate <=> Succinate semialdehyde. 4-Aminobutanoate + 2-Oxoglutarate <=> Succinate semialdehyde + L-Glutamate (R01648, EC 2.6.1.19). Catalysed by 4-aminobutyrate aminotransferase: A3L02_02645, A3L02_06955, A3L02_07860.
  L-Glutamate <=> L-Glutamyl-tRNA(Glu). tRNA(Glu) + L-Glutamate + ATP <=> L-Glutamyl-tRNA(Glu) + Diphosphate + AMP (R05578, EC 6.1.1.17). Catalysed by glutamyl-tRNA synthetase: gltX (A3L02_09670).
  3-Phospho-D-glycerate <=> 3-Phosphonooxypyruvate. 3-Phospho-D-glycerate + NAD+ <=> 3-Phosphonooxypyruvate + NADH + H+ (R01513, EC 1.1.1.95). Catalysed by D-3-phosphoglycerate dehydrogenase / 2-oxoglutarate reductase: A3L02_06870.
  D-Glyceraldehyde 3-phosphate <=> 3-Phospho-D-glycerate. D-Glyceraldehyde 3-phosphate + NADP+ + H2O <=> 3-Phospho-D-glycerate + NADPH + H+ (R01058, EC 1.2.1.90). Catalysed by glyceraldehyde-3-phosphate dehydrogenase [NAD(P)+]: A3L02_05455.
  D-Glyceraldehyde 3-phosphate <=> 3-Phospho-D-glycerate. D-Glyceraldehyde 3-phosphate + H2O + 2 Oxidized ferredoxin <=> 3-Phospho-D-glycerate + 2 H+ + 2 Reduced ferredoxin (R07159, EC 1.2.7.6). Catalysed by glyceraldehyde-3-phosphate dehydrogenase (ferredoxin): A3L02_06445.
  D-Glyceraldehyde 3-phosphate <=> 3-Phospho-D-glycerate. D-Glyceraldehyde 3-phosphate + NAD+ + H2O <=> 3-Phospho-D-glycerate + NADH + H+ (R10860, EC 1.2.1.90). Catalysed by glyceraldehyde-3-phosphate dehydrogenase [NAD(P)+]: A3L02_05455.
  D-Fructose 6-phosphate <=> D-Fructose 1,6-bisphosphate. ADP + D-Fructose 6-phosphate <=> AMP + D-Fructose 1,6-bisphosphate (R05805, EC 2.7.1.146). Catalysed by ADP-dependent phosphofructokinase/glucokinase: A3L02_00520, A3L02_03710.
  D-Ribose 5-phosphate <=> 5-Phospho-alpha-D-ribose 1-diphosphate. ATP + D-Ribose 5-phosphate <=> AMP + 5-Phospho-alpha-D-ribose 1-diphosphate (R01049, EC 2.7.6.1). Catalysed by ribose-phosphate pyrophosphokinase: A3L02_05880.
  Glutaconyl-1-CoA <=> Crotonoyl-CoA. Glutaconyl-1-CoA <=> Crotonoyl-CoA + CO2 (R03028, EC 1.3.8.6, 7.2.4.5). Catalysed by carboxybiotin decarboxylase: A3L02_01045.
  L-Serine <=> 5,10-Methylenetetrahydromethanopterin. L-Serine + 5,6,7,8-Tetrahydromethanopterin <=> 5,10-Methylenetetrahydromethanopterin + Glycine + H2O (R09099, EC 2.1.2.1). Catalysed by glycine hydroxymethyltransferase: A3L02_05310.
  2-Phospho-D-glycerate <=> 3-Phospho-D-glycerate (R01518, EC 5.4.2.11, 5.4.2.12). Catalysed by 2,3-bisphosphoglycerate-dependent phosphoglycerate mutase: A3L02_04545; 2,3-bisphosphoglycerate-independent phosphoglycerate mutase: A3L02_09160.
  alpha-D-Glucose 6-phosphate <=> beta-D-Fructose 6-phosphate (R02740, EC 5.3.1.9). Catalysed by glucose-6-phosphate isomerase, archaeal: A3L02_00515.
  4-Hydroxybenzoate <=> Phenol. 4-Hydroxybenzoate <=> Phenol + CO2 (R01238, EC 4.1.1.61). Catalysed by flavin prenyltransferase: A3L02_04065.
  Formate <=> CO2. Formate + Coenzyme F420 <=> CO2 + Reduced coenzyme F420 (R10797, EC 1.17.98.3). Catalysed by formate dehydrogenase (coenzyme F420) alpha subunit: A3L02_01395.
  Ammonia <=> L-Glutamine. ATP + L-Glutamate + Ammonia <=> ADP + Orthophosphate + L-Glutamine (R00253, EC 6.3.1.2). Catalysed by glutamine synthetase: A3L02_08010.
  3'-Phosphoadenylyl sulfate <=> Adenylyl sulfate. 3'-Phosphoadenylyl sulfate + H2O <=> Adenylyl sulfate + Orthophosphate (R00508, EC 3.1.3.7). Catalysed by bifunctional oligoribonuclease and PAP phosphatase NrnA: A3L02_09125.
  Polysulfide <=> Polysulfide + Hydrogen sulfide. Hydrogen + Polysulfide(n) <=> Hydrogen sulfide + Polysulfide(n-1) (R10390, EC 1.12.98.4). Catalysed by sulfhydrogenase subunit alpha: A3L02_00970, A3L02_02390; sulfhydrogenase subunit delta: A3L02_00965, A3L02_02385; sulfhydrogenase subunit gamma (sulfur reductase): A3L02_00960, A3L02_02380; sulfhydrogenase subunit beta (sulfur reductase): A3L02_00955, A3L02_02375.
  Hydrogen sulfide <=> Sulfur. Hydrogen sulfide + NAD+ <=> Sulfur + NADH + H+ (R10419, EC 1.8.1.18). Catalysed by CoA-dependent NAD(P)H sulfur oxidoreductase: A3L02_00375.
  Hydrogen sulfide <=> Sulfur. Hydrogen sulfide + NADP+ <=> Sulfur + NADPH + H+ (R10438, EC 1.8.1.18). Catalysed by CoA-dependent NAD(P)H sulfur oxidoreductase: A3L02_00375.
  Carbamoyl phosphate <=> Ammonia + CO2. ATP + Ammonia + HCO3- <=> ADP + Carbamoyl phosphate + H2O (R00150, EC 2.7.2.2). Catalysed by carbamate kinase: A3L02_06435.
  O-Phospho-L-serine <=> L-Serine. O-Phospho-L-serine + H2O <=> L-Serine + Orthophosphate (R00582, EC 3.1.3.3). Catalysed by phosphoserine phosphatase: A3L02_08825.
  D-Fructose 1-phosphate <=> Glycerone phosphate. D-Fructose 1-phosphate <=> Glycerone phosphate + D-Glyceraldehyde (R02568, EC 4.1.2.13). Catalysed by fructose 1,6-bisphosphate aldolase/phosphatase: A3L02_06470; fructose-bisphosphate aldolase, class I: A3L02_03020.
  beta-D-Glucose <=> beta-D-Glucose 6-phosphate. beta-D-Glucose + ADP <=> beta-D-Glucose 6-phosphate + AMP (R09086, EC 2.7.1.147). Catalysed by ADP-dependent phosphofructokinase/glucokinase: A3L02_00520, A3L02_03710.
  alpha-D-Glucose <=> alpha-D-Glucose 6-phosphate. alpha-D-Glucose + ADP <=> alpha-D-Glucose 6-phosphate + AMP (R09085, EC 2.7.1.147). Catalysed by ADP-dependent phosphofructokinase/glucokinase: A3L02_00520, A3L02_03710.
  D-Glucose 1-phosphate <=> alpha-D-Glucose 6-phosphate (R00959, EC 5.4.2.2). Catalysed by phosphomannomutase / phosphoglucomutase: A3L02_00545.
  Benzoyl phosphate <=> Benzoate. Benzoyl phosphate + H2O <=> Benzoate + Orthophosphate (R01421, EC 3.6.1.7). Catalysed by acylphosphatase: A3L02_06745.
  O-Phospho-L-homoserine <=> L-Threonine. O-Phospho-L-homoserine + H2O <=> L-Threonine + Orthophosphate (R01466, EC 4.2.3.1). Catalysed by threonine synthase: A3L02_00105, A3L02_03195, A3L02_05995, A3L02_09925.
  L-Homoserine <=> L-Aspartate 4-semialdehyde. L-Homoserine + NAD+ <=> L-Aspartate 4-semialdehyde + NADH + H+ (R01773, EC 1.1.1.3). Catalysed by homoserine dehydrogenase: A3L02_01055.
  L-Homoserine <=> L-Aspartate 4-semialdehyde. L-Homoserine + NADP+ <=> L-Aspartate 4-semialdehyde + NADPH + H+ (R01775, EC 1.1.1.3). Catalysed by homoserine dehydrogenase: A3L02_01055.
  N-Succinyl-LL-2,6-diaminoheptanedioate <=> LL-2,6-Diaminoheptanedioate. N-Succinyl-LL-2,6-diaminoheptanedioate + H2O <=> Succinate + LL-2,6-Diaminoheptanedioate (R02734, EC 3.5.1.18). Catalysed by succinyl-diaminopimelate desuccinylase: A3L02_06190, A3L02_08080.
  L-Fuculose 1-phosphate <=> (S)-Lactaldehyde + Glycerone phosphate. L-Fuculose 1-phosphate <=> Glycerone phosphate + (S)-Lactaldehyde (R02262, EC 4.1.2.17). Catalysed by L-fuculose-phosphate aldolase: A3L02_07570.
  D-Fructose <=> D-Fructose 1-phosphate. Protein N(pi)-phospho-L-histidine + D-Fructose <=> Protein histidine + D-Fructose 1-phosphate (R03232, EC 2.7.1.202). Catalysed by fructose PTS system EIIBC or EIIC component: A3L02_01360.
  Chloroacetic acid <=> Glycolate. Chloroacetic acid + H2O <=> Glycolate + Hydrochloric acid (R05287, EC 3.8.1.2). Catalysed by 2-haloacid dehalogenase: A3L02_08800.
  2,4-Diamino-6-nitrotoluene <=> 2,4-Diamino-6-hydroxylaminotoluene (R08034, EC 1.2.7.1). Catalysed by pyruvate ferredoxin oxidoreductase alpha subunit: porA; pyruvate ferredoxin oxidoreductase beta subunit: A3L02_06785; pyruvate ferredoxin oxidoreductase delta subunit: porD; 2-oxoisovalerate/pyruvate ferredoxin oxidoreductase gamma subunit: A3L02_06815.

This pathway is Microbial metabolism in diverse environments - Thermococcus celer.
KEGG pathway tce01120
Class: Pathway map

Modules complete in this genome
  Pentose phosphate pathway, archaea, fructose-6P => ribose-5P (M00580)
  Sulfur reduction, sulfur => sulfide (M00986)
